PHAs Metabolism in an organism or community that the file does not name
Subsystem of ZS_bin_16_pep (JianfengLiu1/Biohydrogen_GEMs_iMeta), a genome-scale metabolic model of an organism or community that the file does not name. It holds 4 reactions.
The model file names no subsystems; reactions are grouped by the subsystem or pathway that their identifiers have in BiGG, VMH, KEGG or MetaCyc, so a group may be only a fragment of its pathway.

- 3 oxo 4Z decenoyl CoA + H+ + NADPH <=> 3 Hydroxy 4Z decenoyl CoA + NADP+ in the cytosol. 3R  3 Hydroxyacyl CoANADP oxidoreductase, no gene assigned.
- 3 Hydroxy 4Z decenoyl CoA <=> 2 trans 4 cis decadienoyl CoA + H2O in the cytosol. 3 hydroxyacyl Coa dehydratase   R  3 hydroxy  4Z  decenyl CoA, no gene assigned.
- 3 Oxo 6 acetylthiohexanoyl CoA + H+ + NADPH <=> 3 Hydroxy 6 acetylthiohexanoyl CoA + NADP+ in the cytosol. R  Hydroxyacyl CoANADP oxidoreductase, no gene assigned.
- 3 Hydroxy 6 acetylthiohexanoyl CoA <=> 6 acetylthiohex 2 enoyl CoA + H2O in the cytosol. 3 hydroxyacyl Coa dehydratase   3R  3 hydroxy 6 acetylthiohexanoyl CoA, no gene assigned.